AGORA2 Staphylococcus aureus M0404: Glutathione metabolism
Organism: Staphylococcus aureus M0404
6 reactions and 4 genes.

1. (5-Glutamyl)-peptide:amino-acid 5-glutamyltransferase (5GLUP5T1), EC 2.3.2.2
   L-3-Cyanoalanine + L-glutamate + H+ <=> gamma-Glutamyl-beta-cyanoalanine + H2O  (cytosol)
   Genes: B962_RS17325

2. (5-Glutamyl)-peptide:amino-acid 5-glutamyltransferase (5GLUP5T2), EC 2.3.2.2
   L-3-Cyanoalanine + L-glutamate + 2 H+ => gamma-Glutamyl-3-aminopropiononitrile + CO2 + H2O  (cytosol)
   Genes: B962_RS17325

3. Alanyl Aminopeptidase (Cys-Gly) (AMPTASECG), EC 3.4.11.1, 3.4.11.2, 3.4.11.23, 3.4.13.-, 3.4.13.18
   L-cysteinylglycine + H2O => L-cysteine + Glycine  (cytosol)
   Genes: B962_RS12425 or B962_RS07265 or B962_RS10520

4. Gamma-Glutamylcysteine Synthetase (GLUCYS), EC 6.3.2.2
   ATP + L-cysteine + L-glutamate => ADP + gamma-L-Glutamyl-L-cysteine + H+ + phosphate  (cytosol)

5. Glutathione Synthetase (GTHS), EC 6.3.2.3
   ATP + gamma-L-Glutamyl-L-cysteine + Glycine => ADP + Reduced glutathione + H+ + phosphate  (cytosol)

6. Gamma-glutamyltransferase (GGTA), EC 2.3.2.2
   L-cysteinylglycine + L-glutamate => Reduced glutathione + H2O  (cytosol)
   Genes: B962_RS17325